Porphyromonas gingivalis W83 SEED model (ModelSEED/ProjectNotebooks): dTDP-rhamnose synthesis
Organism: Porphyromonas gingivalis W83
4 reactions and 4 genes.

reaction | equation | compartment | EC | gene rule | PMID
dTTP:alpha-D-glucose-1-phosphate thymidylyltransferase | Glucose-1-phosphate + TTP <-> PPi + dTDPglucose | cytosol | 2.7.7.24 | peg.1339 | -
dTDPglucose 4,6-hydro-lyase | dTDPglucose -> H2O + dTDP-4-oxo-6-deoxy-D-glucose | cytosol | 4.2.1.46 | peg.1336 | -
dTDP-4-dehydro-6-deoxy-D-glucose 3,5-epimerase | dTDP-4-oxo-6-deoxy-D-glucose <-> dTDP-4-oxo-L-rhamnose | cytosol | 5.1.3.13 | peg.1338 | -
dTDP-6-deoxy-L-mannose:NADP+ 4-oxidoreductase | NADP + dTDP-rhamnose <-> NADPH + H+ + dTDP-4-oxo-L-rhamnose | cytosol | 1.1.1.133 | peg.1337 | -